AGORA2 Clostridioides difficile 6503: Aminosugar metabolism
Organism: Clostridioides difficile 6503
14 reactions and 23 genes.

1. N-Acetylneuraminate lyase, EC 4.1.3.3
   N-acetylneuraminate -> N-acetyl-D-mannosamine + Pyruvate  (cytosol)
   Genes: (CDF6503_RS0115370 or KNZ77_RS10975 [WP_009890428.1]) or (CDF6503_RS0115370 or KNZ77_RS10975 [WP_009890428.1])
   Rhea 23299; KEGG R01811; MetaNetX MNXR95296

2. N-Acetyl-D-Mannosamine Kinase, EC 2.7.1.60
   N-acetyl-D-mannosamine + ATP -> N-acetyl-D-mannosamine 6-phosphate(2-) + ADP + H+  (cytosol)
   Genes: CDF6503_RS0115390 or WP_038810221.1
   Rhea 25256; KEGG R02705; MetaNetX MNXR95805

3. N-acetylmannosamine 6-phosphate epimerase, EC 5.1.3.9
   N-acetyl-D-mannosamine 6-phosphate(2-) <-> N-acetyl-D-glucosamine 6-phosphate(2-)  (cytosol)
   Genes: WP_003430452.1 or CDF6503_RS0115365
   MetaNetX MNXR81674

4. Phosphoacetylglucosamine Mutase, EC 5.4.2.3
   N-acetyl-D-glucosamine 6-phosphate(2-) <-> N-Acetyl-D-glucosamine 1-phosphate  (cytosol)
   Genes: CDF6503_RS0109310 or WP_038810985.1 or WP_038810513.1 or WP_038810621.1 or CDF6503_RS0105305
   MetaNetX MNXR95250

5. UDP-N-Acetylglucosamine Diphosphorylase, EC 2.7.7.23
   N-Acetyl-D-glucosamine 1-phosphate + H+ + UTP -> Diphosphate + UDP-N-acetyl-alpha-D-glucosamine(2-)  (cytosol)
   Genes: 691160.5.333_5_4.peg
   MetaNetX MNXR105033

6. UDP-N-acetylglucosamine 2-epimerase, EC 5.1.3.14
   UDP-N-acetyl-alpha-D-glucosamine(2-) <-> UDP-N-acetyl-D-mannosamine  (cytosol)
   Genes: CDF6503_RS0107210
   MetaNetX MNXR55976

7. beta-1,4-N-acetylmannosaminyltransferase, EC 2.4.1.187
   UDP-N-acetyl-D-mannosamine + Undecaprenyl diphospho N-acetyl-glucosamine <-> N-Acetyl-beta-D-mannosaminyl-1,4-N-acetyl-D- glucosaminyldiphosphoundecaprenol + H+ + UDP  (cytosol)
   MetaNetX MNXR71097

8. UDP-N-acetyl-D-glucosamine 2-epimerase (Hydrolysis), EC 3.2.1.183, 5.1.3.14, 5.1.3.7
   H2O + UDP-N-acetyl-alpha-D-glucosamine(2-) <-> N-acetyl-D-mannosamine + H+ + UDP  (cytosol)
   Genes: CDF6503_RS0107210
   KEGG R00414; MetaNetX MNXR105025

9. UDP-N-Acetylglucosamine 4-Epimerase, EC 5.1.3.7
   UDP-N-acetyl-alpha-D-glucosamine(2-) <-> UDP-N-acetyl-D-galactosamine(2-)  (cytosol)
   Genes: CDF6503_RS0106050 or CDF6503_RS0106900 or galE [WP_003431452.1]
   MetaNetX MNXR55978

10. UDP-N-acetylglucosamine 1-carboxyvinyltransferase (EC 2.5.1.7)
   Phosphoenolpyruvate + UDP-N-acetyl-alpha-D-glucosamine(2-) <-> phosphate + UDP-N-acetyl-3-O-(1-carboxyvinyl)-D-glucosamine  (cytosol)
   MetaNetX MNXR55980

11. N-Acetylglucosamine-6-Phosphate Deacetylase, EC 3.5.1.25
   N-acetyl-D-glucosamine 6-phosphate(2-) + H2O -> Acetate + D-Glucosamine 6-phosphate  (cytosol)
   Genes: WP_038810697.1 or CDF6503_RS0107085 or CDF6503_RS0107755 or WP_077710605.1
   Rhea 22939; KEGG R02059; MetaNetX MNXR95528

12. Glucosamine-6-Phosphate Deaminase, EC 3.5.99.6
   D-Glucosamine 6-phosphate + H2O -> D-Fructose 6-phosphate + Ammonium  (cytosol)
   Genes: WP_003432181.1 or CDF6503_RS0107090
   Rhea 12175; KEGG R00765; MetaNetX MNXR99905

13. Glutamine-Fructose-6-Phosphate Transaminase, EC 2.6.1.16
   D-Fructose 6-phosphate + L-glutamine -> D-Glucosamine 6-phosphate + L-glutamate  (cytosol)
   Genes: 691160.5.104.peg
   MetaNetX MNXR100107

14. UDPglucosamine 4-epimerase
   UDP-glucosamine <-> UDP-galactosamine  (cytosol)
   Genes: CDF6503_RS0106050 or galE [WP_003431452.1] or CDF6503_RS0106900

Genes: CDF6503_RS0109310, WP_038810985.1, WP_038810513.1, WP_038810621.1, CDF6503_RS0105305, CDF6503_RS0115370, KNZ77_RS10975, WP_038810697.1, CDF6503_RS0107085, CDF6503_RS0107755, WP_077710605.1, WP_003430452.1, CDF6503_RS0115365, CDF6503_RS0115390, WP_038810221.1, CDF6503_RS0106050, galE, CDF6503_RS0106900, WP_003432181.1, CDF6503_RS0107090, 691160.5.104.peg, CDF6503_RS0107210, 691160.5.333_5_4.peg